Glycerophospholipid metabolism in Bacillus cereus VD118 (part 1 of 2)
Subsystem of AGORA2 Bacillus cereus VD118, a genome-scale metabolic model of Bacillus cereus VD118, version 2.01. It holds 203 reactions and 85 genes.

1. 1,3-propanediol dehydrogenase, reversible (13PPDHr), EC 1.1.1.202
   3-Hydroxypropanal + proton + Nicotinamide adenine dinucleotide - reduced <=> Propane-1,3-diol + Nicotinamide adenine dinucleotide  (cytosol)
   Genes: WP_016104725.1 or WP_016104725.1

2. 14-methyl-hexa-decanoyl-ACP[acyl-carrier-protein] transferase (AIHPDCOATA), EC 2.3.1.180
   14-methyl-hexa-decanoyl-ACP + Coenzyme A <=> acyl carrier protein + fa12coa,Anteiso-C17:0 CoA Anteisoheptadecanoyl-CoA  (cytosol)
   Genes: WP_016106005.1 or IIQ_RS20335

3. 2-methylbutanoyl-CoA[acyl-carrier-protein] transferase (2MBCOATA), EC 2.3.1.180
   2-methylbutanoyl-CoA(4-) + acyl carrier protein <=> 2-methylbutanoyl-ACP,2-methylbutyryl-ACP + Coenzyme A  (cytosol)
   Genes: WP_016106005.1 or IIQ_RS20335

4. 12-methyl-tetra-decanoyl-ACP[acyl-carrier-protein] transferase (AIPDCOATA), EC 2.3.1.180
   12-methyl-tetra-decanoyl-ACP + Coenzyme A <=> acyl carrier protein + fa4coa,Anteiso-C15:0 CoA Anteisopentadecanoyl-CoA  (cytosol)
   Genes: IIQ_RS20335 or WP_016106005.1

5. 2-methylpropionyl-CoA[acyl-carrier-protein] transferase (IBCOATA), EC 2.3.1.180
   acyl carrier protein + isobutyryl-CoA(4-) <=> 2-methylpropionyl-ACP,isobutyryl-ACP + Coenzyme A  (cytosol)
   Genes: WP_016106005.1 or IIQ_RS20335

6. 14-methyl-pentadecanoyl-ACP[acyl-carrier-protein] transferase (IHDCOATA), EC 2.3.1.180
   14-methyl-pentadecanoyl-ACP + Coenzyme A <=> acyl carrier protein + fa6coa,Iso-C16:0 CoA Isohexadecanoyl-CoA  (cytosol)
   Genes: WP_016106005.1 or IIQ_RS20335

7. 15-methyl-hexa-decanoyl-ACP[acyl-carrier-protein] transferase (IHPDCOATA), EC 2.3.1.180
   15-methyl-hexa-decanoyl-ACP + Coenzyme A <=> acyl carrier protein + fa11coa, Iso-C17:0 CoA Isoheptadecanoyl-CoA  (cytosol)
   Genes: WP_016106005.1 or IIQ_RS20335

8. 13-methyl-tetra-decanoyl-ACP[acyl-carrier-protein] transferase (IPDCOATA), EC 2.3.1.180
   13-methyl-tetra-decanoyl-ACP + Coenzyme A <=> acyl carrier protein + fa3coa,Iso-C15:0 CoA Isopentadecanoyl-CoA  (cytosol)
   Genes: WP_016106005.1 or IIQ_RS20335

9. 12-methyl-tridecanoyl-ACP[acyl-carrier-protein] transferase (ITDCOATA), EC 2.3.1.180
   12-methyl-tridecanoyl-ACP + Coenzyme A <=> acyl carrier protein + fa1coa,Iso-C14:0 CoA Isotetradecanoyl-CoA  (cytosol)
   Genes: WP_016106005.1 or IIQ_RS20335

10. 3-methylbutanoyl-CoA[acyl-carrier-protein] transferase (IVCOATA), EC 2.3.1.180
   acyl carrier protein + Isovaleryl-CoA <=> 3-methylbutanoyl-ACP,isovaleryl-ACP + Coenzyme A  (cytosol)
   Genes: WP_016106005.1 or IIQ_RS20335

11. hexadecanoyl-ACP[acyl-carrier-protein] transferase (PMTCOATA), EC 2.3.1.180
   Coenzyme A + Palmitoyl-ACP (n-C16:0ACP) <=> acyl carrier protein + Palmitoyl-CoA (n-C16:0CoA)  (cytosol)
   Genes: WP_016106005.1 or IIQ_RS20335

12. stearyl-ACP[acyl-carrier-protein] transferase (STCOATA), EC 2.3.1.180
   Coenzyme A + Octadecanoyl-ACP (n-C18:0ACP) <=> acyl carrier protein + Stearoyl-CoA (n-C18:0CoA)  (cytosol)
   Genes: IIQ_RS20335 or WP_016106005.1

13. tetradecanoyl-ACP[acyl-carrier-protein] transferase (TDCOATA), EC 2.3.1.180
   Coenzyme A + Myristoyl-ACP (n-C14:0ACP) <=> acyl carrier protein + Tetradecanoyl-CoA (n-C14:0CoA)  (cytosol)
   Genes: WP_016106005.1 or IIQ_RS20335

14. myristoyl-1-acylglycerol-3-phosphate O-acyltransferase (ACOAAGPAT140), EC 2.3.1.51
   1-tetradecanoyl-sn-glycerol 3-phosphate + Tetradecanoyl-CoA (n-C14:0CoA) => Coenzyme A + 1,2-ditetradecanoyl-sn-glycerol 3-phosphate  (cytosol)
   Genes: WP_002158013.1 or IIQ_RS11670 or IIQ_RS00670

15. CDP-diacylglycerol synthetase (n-C14:0) (DASYN140), EC 2.7.7.41
   CTP + proton + 1,2-ditetradecanoyl-sn-glycerol 3-phosphate => CDP-1,2-ditetradecanoylglycerol + Diphosphate  (cytosol)
   Genes: WP_002160739.1 or IIQ_RS20185

16. Phosphatidylglycerol synthase (n-C14:0) (PGSA140), EC 2.7.8.5
   CDP-1,2-ditetradecanoylglycerol + Glycerol 3-phosphate => CMP + proton + Phosphatidylglycerophosphate (ditetradecanoyl, n-C14:0)  (cytosol)
   Genes: WP_016105953.1 or IIQ_RS19765

17. phosphatidylglycerol phosphate phosphatase (n-C14:0) (PGPP140), EC 3.1.3.27
   Water + Phosphatidylglycerophosphate (ditetradecanoyl, n-C14:0) => Phosphatidylglycerol (ditetradecanoyl, n-C14:0) + hydrogenphosphate  (cytosol)
   Genes: WP_002089340.1 or (IIQ_RS07420 or WP_016104228.1 or IIQ_RS24820 or IIQ_RS11965)

18. myristoyl-cardiolipin synthase (CLPNS140), EC 2.7.8.-
   2 Phosphatidylglycerol (ditetradecanoyl, n-C14:0) <=> cardiolipin (tetratetradecanoyl, n-C14:0) + Glycerol  (cytosol)
   Genes: IIQ_RS09645 or IIQ_RS07005 or IIQ_RS02480 or IIQ_RS10805 or IIQ_RS27620

19. palmitoyl-cardiolipin synthase (CLPNS160), EC 2.7.8.-
   2 Phosphatidylglycerol (dihexadecanoyl, n-C16:0) <=> cardiolipin (tetrahexadecanoyl, n-C16:0) + Glycerol  (cytosol)
   Genes: IIQ_RS09645 or IIQ_RS07005 or IIQ_RS02480 or IIQ_RS10805 or IIQ_RS27620

20. stearoyl-cardiolipin synthase (CLPNS180), EC 2.7.8.-
   2 Phosphatidylglycerol (dioctadecanoyl, n-C18:0) <=> cardiolipin (tetraoctadecanoyl, n-C18:0) + Glycerol  (cytosol)
   Genes: IIQ_RS27620 or IIQ_RS10805 or IIQ_RS07005 or IIQ_RS02480 or IIQ_RS09645

21. anteisopentadecanoyl-cardiolipin synthase (CLPNSAI15), EC 2.7.8.-
   2 Phosphatidylglycerol (12-methyl-tetradecanoyl, anteiso-C15) <=> cardiolipin (12-methyl-tetradecanoyl, anteiso-C15) + Glycerol  (cytosol)
   Genes: IIQ_RS10805 or IIQ_RS27620 or IIQ_RS09645 or IIQ_RS02480 or IIQ_RS07005

22. anteisoheptadecanoyl-cardiolipin synthase (CLPNSAI17), EC 2.7.8.-
   2 Phosphatidylglycerol (14-methyl-hexadecanoyl, anteiso-C17) <=> cardiolipin (14-methyl-hexadecanoyl, anteiso-C17) + Glycerol  (cytosol)
   Genes: IIQ_RS07005 or IIQ_RS02480 or IIQ_RS09645 or IIQ_RS27620 or IIQ_RS10805

23. isotetradecanoyl-cardiolipin synthase (CLPNSI14), EC 2.7.8.-
   2 Phosphatidylglycerol (12-methyltridecanoyl, iso-C14) <=> cardiolipin (12-methyl-tridecanoyl, iso-C14) + Glycerol  (cytosol)
   Genes: IIQ_RS09645 or IIQ_RS07005 or IIQ_RS02480 or IIQ_RS10805 or IIQ_RS27620

24. isopentadecanoyl-cardiolipin synthase (CLPNSI15), EC 2.7.8.-
   2 Phosphatidylglycerol (13-methyltetradecanoyl, iso-C15) <=> cardiolipin (13-methyl-tetradecanoyl, iso-C15) + Glycerol  (cytosol)
   Genes: IIQ_RS10805 or IIQ_RS27620 or IIQ_RS09645 or IIQ_RS02480 or IIQ_RS07005

25. isohexadecanoyl-cardiolipin synthase (CLPNSI16), EC 2.7.8.-
   2 Phosphatidylglycerol (14-methylpentadecanoyl, iso-C16) <=> cardiolipin (14-methyl-pentadecanoyl, iso-C16) + Glycerol  (cytosol)
   Genes: IIQ_RS10805 or IIQ_RS27620 or IIQ_RS09645 or IIQ_RS02480 or IIQ_RS07005

26. isoheptadecanoyl-cardiolipin synthase (CLPNSI17), EC 2.7.8.-
   2 Phosphatidylglycerol (15-methyl-hexadecanoyl, iso-C17) <=> cardiolipin (15-methyl-hexadecanoyl, iso-C17) + Glycerol  (cytosol)
   Genes: IIQ_RS09645 or IIQ_RS02480 or IIQ_RS07005 or IIQ_RS10805 or IIQ_RS27620

27. Glycerol Kinase (GLYK), EC 2.7.1.30
   ATP + Glycerol => ADP + Glycerol 3-phosphate + proton  (cytosol)
   Genes: IIQ_RS06215 or WP_002159019.1

28. glycerol-3-phosphate acyltransferase (C12:0) (G3PAT120), EC 2.3.1.15
   Dodecanoyl-ACP (n-C12:0ACP) + Glycerol 3-phosphate => 1-acyl-sn-glycerol 3-phosphate(2-) + acyl carrier protein  (cytosol)
   Genes: (WP_002160929.1 or WP_002109931.1) or (IIQ_RS20340 and IIQ_RS18840)

29. 1-tetradecanoyl-sn-glycerol 3-phosphate O-acyltransferase (n-C12:0) (AGPAT120), EC 2.3.1.51
   1-acyl-sn-glycerol 3-phosphate(2-) + Dodecanoyl-ACP (n-C12:0ACP) => acyl carrier protein + 1,2-didodecanoyl-sn-glycerol 3-phosphate  (cytosol)
   Genes: IIQ_RS00670 or IIQ_RS11670 or WP_002158013.1

30. CDP-diacylglycerol synthetase (n-C12:0) (DASYN120), EC 2.7.7.41
   CTP + proton + 1,2-didodecanoyl-sn-glycerol 3-phosphate => CDP-1,2-didodecanoylglycerol + Diphosphate  (cytosol)
   Genes: WP_002160739.1 or IIQ_RS20185

31. Phosphatidylglycerol synthase (n-C12:0) (PGSA120), EC 2.7.8.5
   CDP-1,2-didodecanoylglycerol + Glycerol 3-phosphate => CMP + proton + Phosphatidylglycerophosphate (didodecanoyl, n-C12:0)  (cytosol)
   Genes: WP_016105953.1 or IIQ_RS19765

32. phosphatidylglycerol phosphate phosphatase (n-C14:0) (PGPP120), EC 3.1.3.27
   Water + Phosphatidylglycerophosphate (didodecanoyl, n-C12:0) => Phosphatidylglycerol (didodecanoyl, n-C12:0) + hydrogenphosphate  (cytosol)
   Genes: WP_002089340.1 or (WP_016104228.1 or IIQ_RS07420 or IIQ_RS24820 or IIQ_RS11965)

33. Phosphatidylserine syntase (n-C12:0) (PSSA120), EC 2.7.8.8
   CDP-1,2-didodecanoylglycerol + L-serine => CMP + proton + phosphatidylserine (didodecanoyl, n-C12:0)  (cytosol)
   Genes: WP_002085344.1 or IIQ_RS08065 or IIQ_RS13270 or WP_002158661.1

34. Phosphatidylserine decarboxylase (n-C12:0) (PSD120), EC 4.1.1.65
   proton + phosphatidylserine (didodecanoyl, n-C12:0) => Carbon dioxide + phosphatidylethanolamine (didodecanoyl, n-C12:0)  (cytosol)
   Genes: IIQ_RS22760 or WP_002160430.1

35. Lysophospholipase L1 (2-acylglycerophosphotidate, n-C12:0) (LPLIPAL1A120), EC 3.1.1.5
   1-acyl-sn-glycerol 3-phosphate(2-) + Water => laurate + Glycerol 3-phosphate + proton  (cytosol)
   Genes: (IIQ_RS24810 or IIQ_RS09920) or (WP_016104509.1 or WP_016106419.1)

36. glycerol-3-phosphate acyltransferase (C14:0) (G3PAT140), EC 2.3.1.15
   Glycerol 3-phosphate + Myristoyl-ACP (n-C14:0ACP) => 1-tetradecanoyl-sn-glycerol 3-phosphate + acyl carrier protein  (cytosol)
   Genes: (WP_002160929.1 or WP_002109931.1) or (IIQ_RS18840 and IIQ_RS20340)

37. 1-tetradecanoyl-sn-glycerol 3-phosphate O-acyltransferase (n-C14:0) (AGPAT140), EC 2.3.1.51
   1-tetradecanoyl-sn-glycerol 3-phosphate + Myristoyl-ACP (n-C14:0ACP) => acyl carrier protein + 1,2-ditetradecanoyl-sn-glycerol 3-phosphate  (cytosol)
   Genes: IIQ_RS11670 or IIQ_RS00670 or WP_002158013.1

38. Lysophospholipase L1 (2-acylglycerophosphotidate, n-C14:0) (LPLIPAL1A140), EC 3.1.1.5
   1-tetradecanoyl-sn-glycerol 3-phosphate + Water => Glycerol 3-phosphate + proton + tetradecanoate (n-C14:0)  (cytosol)
   Genes: (IIQ_RS24810 or IIQ_RS09920) or (WP_016106419.1 or WP_016104509.1)

39. glycerol-3-phosphate acyltransferase (C14:1) (G3PAT141), EC 2.3.1.15
   Glycerol 3-phosphate + cis-tetradec-7-enoyl-[acyl-carrier protein] (n-C14:1) => 1-tetradec-7-enoyl-sn-glycerol 3-phosphate + acyl carrier protein  (cytosol)
   Genes: (WP_002109931.1 or WP_002160929.1) or (IIQ_RS18840 and IIQ_RS20340)

40. 1-tetradec-7-enoyl-sn-glycerol 3-phosphate O-acyltransferase (n-C14:1) (AGPAT141), EC 2.3.1.51
   1-tetradec-7-enoyl-sn-glycerol 3-phosphate + cis-tetradec-7-enoyl-[acyl-carrier protein] (n-C14:1) => acyl carrier protein + 1,2-ditetradec-7-enoyl-sn-glycerol 3-phosphate  (cytosol)
   Genes: WP_002158013.1 or IIQ_RS11670 or IIQ_RS00670

41. CDP-diacylglycerol synthetase (n-C14:1) (DASYN141), EC 2.7.7.41
   CTP + proton + 1,2-ditetradec-7-enoyl-sn-glycerol 3-phosphate => CDP-1,2-ditetradec-7-enoylglycerol + Diphosphate  (cytosol)
   Genes: IIQ_RS20185 or WP_002160739.1

42. Phosphatidylglycerol synthase (n-C14:1) (PGSA141), EC 2.7.8.5
   CDP-1,2-ditetradec-7-enoylglycerol + Glycerol 3-phosphate => CMP + proton + Phosphatidylglycerophosphate (ditetradec-7-enoyl, n-C14:1)  (cytosol)
   Genes: WP_016105953.1 or IIQ_RS19765

43. phosphatidylglycerol phosphate phosphatase (n-C14:1) (PGPP141), EC 3.1.3.27
   Water + Phosphatidylglycerophosphate (ditetradec-7-enoyl, n-C14:1) => Phosphatidylglycerol (ditetradec-7-enoyl, n-C14:1) + hydrogenphosphate  (cytosol)
   Genes: WP_002089340.1 or (IIQ_RS07420 or WP_016104228.1 or IIQ_RS24820 or IIQ_RS11965)

44. Phosphatidylserine syntase (n-C14:1) (PSSA141), EC 2.7.8.8
   CDP-1,2-ditetradec-7-enoylglycerol + L-serine => CMP + proton + phosphatidylserine (ditetradec-7-enoyl, n-C14:1)  (cytosol)
   Genes: IIQ_RS13270 or WP_002158661.1 or WP_002085344.1 or IIQ_RS08065

45. Phosphatidylserine decarboxylase (n-C14:1) (PSD141), EC 4.1.1.65
   proton + phosphatidylserine (ditetradec-7-enoyl, n-C14:1) => Carbon dioxide + phosphatidylethanolamine (ditetradec-7-enoyl, n-C14:1)  (cytosol)
   Genes: IIQ_RS22760 or WP_002160430.1

46. Lysophospholipase L1 (2-acylglycerophosphotidate, n-C14:1) (LPLIPAL1A141), EC 3.1.1.5
   1-tetradec-7-enoyl-sn-glycerol 3-phosphate + Water => Glycerol 3-phosphate + proton + tetradecenoate (n-C14:1)  (cytosol)
   Genes: (IIQ_RS09920 or IIQ_RS24810) or (WP_016104509.1 or WP_016106419.1)

47. glycerol-3-phosphate acyltransferase (C16:0) (G3PAT160), EC 2.3.1.15
   Glycerol 3-phosphate + Palmitoyl-ACP (n-C16:0ACP) => 1-hexadecanoyl-sn-glycerol 3-phosphate + acyl carrier protein  (cytosol)
   Genes: (WP_002109931.1 or WP_002160929.1) or (IIQ_RS20340 and IIQ_RS18840)

48. palmitoyl-1-acylglycerol-3-phosphate O-acyltransferase (ACOAAGPAT160), EC 2.3.1.51
   1-hexadecanoyl-sn-glycerol 3-phosphate + Palmitoyl-CoA (n-C16:0CoA) => Coenzyme A + 1,2-dihexadecanoyl-sn-glycerol 3-phosphate  (cytosol)
   Genes: WP_002158013.1 or IIQ_RS11670 or IIQ_RS00670

49. CDP-diacylglycerol synthetase (n-C16:0) (DASYN160), EC 2.7.7.41
   CTP + proton + 1,2-dihexadecanoyl-sn-glycerol 3-phosphate => CDP-1,2-dihexadecanoylglycerol + Diphosphate  (cytosol)
   Genes: WP_002160739.1 or IIQ_RS20185

50. Phosphatidylglycerol synthase (n-C16:0) (PGSA160), EC 2.7.8.5
   CDP-1,2-dihexadecanoylglycerol + Glycerol 3-phosphate => CMP + proton + Phosphatidylglycerophosphate (dihexadecanoyl, n-C16:0)  (cytosol)
   Genes: WP_016105953.1 or IIQ_RS19765

51. phosphatidylglycerol phosphate phosphatase (n-C16:0) (PGPP160), EC 3.1.3.27
   Water + Phosphatidylglycerophosphate (dihexadecanoyl, n-C16:0) => Phosphatidylglycerol (dihexadecanoyl, n-C16:0) + hydrogenphosphate  (cytosol)
   Genes: WP_002089340.1 or (IIQ_RS11965 or IIQ_RS24820 or IIQ_RS07420 or WP_016104228.1)

52. Phosphatidylserine syntase (n-C16:0) (PSSA160), EC 2.7.8.8
   CDP-1,2-dihexadecanoylglycerol + L-serine => CMP + proton + phosphatidylserine (dihexadecanoyl, n-C16:0)  (cytosol)
   Genes: IIQ_RS13270 or WP_002158661.1 or WP_002085344.1 or IIQ_RS08065

53. Phosphatidylserine decarboxylase (n-C16:0) (PSD160), EC 4.1.1.65
   proton + phosphatidylserine (dihexadecanoyl, n-C16:0) => Carbon dioxide + phosphatidylethanolamine (dihexadecanoyl, n-C16:0)  (cytosol)
   Genes: WP_002160430.1 or IIQ_RS22760

54. 1-hexadecanoyl-sn-glycerol 3-phosphate O-acyltransferase (n-C16:0) (AGPAT160), EC 2.3.1.51
   1-hexadecanoyl-sn-glycerol 3-phosphate + Palmitoyl-ACP (n-C16:0ACP) => acyl carrier protein + 1,2-dihexadecanoyl-sn-glycerol 3-phosphate  (cytosol)
   Genes: IIQ_RS11670 or IIQ_RS00670 or WP_002158013.1

55. Lysophospholipase L1 (2-acylglycerophosphotidate, n-C16:0) (LPLIPAL1A160), EC 3.1.1.5
   1-hexadecanoyl-sn-glycerol 3-phosphate + Water => Glycerol 3-phosphate + proton + Hexadecanoate (n-C16:0)  (cytosol)
   Genes: (IIQ_RS09920 or IIQ_RS24810) or (WP_016104509.1 or WP_016106419.1)

56. glycerol-3-phosphate acyltransferase (C16:1) (G3PAT161), EC 2.3.1.15
   Glycerol 3-phosphate + cis-hexadec-9-enoyl-[acyl-carrier protein] (n-C16:1) => 1-hexadec-9-enoyl-sn-glycerol 3-phosphate + acyl carrier protein  (cytosol)
   Genes: (WP_002109931.1 or WP_002160929.1) or (IIQ_RS18840 and IIQ_RS20340)

57. 1-hexadec-7-enoyl-sn-glycerol 3-phosphate O-acyltransferase (n-C16:1) (AGPAT161), EC 2.3.1.51
   1-hexadec-9-enoyl-sn-glycerol 3-phosphate + cis-hexadec-9-enoyl-[acyl-carrier protein] (n-C16:1) => acyl carrier protein + 1,2-dihexadec-9-enoyl-sn-glycerol 3-phosphate  (cytosol)
   Genes: IIQ_RS11670 or IIQ_RS00670 or WP_002158013.1

58. CDP-diacylglycerol synthetase (n-C16:1) (DASYN161), EC 2.7.7.41
   CTP + proton + 1,2-dihexadec-9-enoyl-sn-glycerol 3-phosphate => CDP-1,2-dihexadec-9-enoylglycerol + Diphosphate  (cytosol)
   Genes: WP_002160739.1 or IIQ_RS20185

59. Phosphatidylglycerol synthase (n-C16:1) (PGSA161), EC 2.7.8.5
   CDP-1,2-dihexadec-9-enoylglycerol + Glycerol 3-phosphate => CMP + proton + Phosphatidylglycerophosphate (dihexadec-9-enoyl, n-C16:1)  (cytosol)
   Genes: WP_016105953.1 or IIQ_RS19765

60. phosphatidylglycerol phosphate phosphatase (n-C16:1) (PGPP161), EC 3.1.3.27
   Water + Phosphatidylglycerophosphate (dihexadec-9-enoyl, n-C16:1) => Phosphatidylglycerol (dihexadec-9-enoyl, n-C16:1) + hydrogenphosphate  (cytosol)
   Genes: WP_002089340.1 or (IIQ_RS11965 or IIQ_RS24820 or WP_016104228.1 or IIQ_RS07420)

61. Phosphatidylserine syntase (n-C16:1) (PSSA161), EC 2.7.8.8
   CDP-1,2-dihexadec-9-enoylglycerol + L-serine => CMP + proton + phosphatidylserine (dihexadec-9-enoyl, n-C16:1)  (cytosol)
   Genes: WP_002085344.1 or IIQ_RS08065 or IIQ_RS13270 or WP_002158661.1

62. Phosphatidylserine decarboxylase (n-C16:1) (PSD161), EC 4.1.1.65
   proton + phosphatidylserine (dihexadec-9-enoyl, n-C16:1) => Carbon dioxide + phosphatidylethanolamine (dihexadec-9enoyl, n-C16:1)  (cytosol)
   Genes: WP_002160430.1 or IIQ_RS22760

63. Lysophospholipase L1 (2-acylglycerophosphotidate, n-C16:1) (LPLIPAL1A161), EC 3.1.1.5
   1-hexadec-9-enoyl-sn-glycerol 3-phosphate + Water => Glycerol 3-phosphate + proton + Hexadecenoate (n-C16:1)  (cytosol)
   Genes: (IIQ_RS24810 or IIQ_RS09920) or (WP_016104509.1 or WP_016106419.1)

64. glycerol-3-phosphate acyltransferase (C18:0) (G3PAT180), EC 2.3.1.15
   Glycerol 3-phosphate + Octadecanoyl-ACP (n-C18:0ACP) => 1-octadecanoyl-sn-glycerol 3-phosphate + acyl carrier protein  (cytosol)
   Genes: (WP_002160929.1 or WP_002109931.1) or (IIQ_RS20340 and IIQ_RS18840)

65. stearoyl-1-acylglycerol-3-phosphate O-acyltransferase (ACOAAGPAT180), EC 2.3.1.51
   1-octadecanoyl-sn-glycerol 3-phosphate + Stearoyl-CoA (n-C18:0CoA) => Coenzyme A + 1,2-dioctadecanoyl-sn-glycerol 3-phosphate  (cytosol)
   Genes: IIQ_RS11670 or IIQ_RS00670 or WP_002158013.1

66. CDP-diacylglycerol synthetase (n-C18:0) (DASYN180), EC 2.7.7.41
   CTP + proton + 1,2-dioctadecanoyl-sn-glycerol 3-phosphate => CDP-1,2-dioctadecanoylglycerol + Diphosphate  (cytosol)
   Genes: IIQ_RS20185 or WP_002160739.1

67. Phosphatidylglycerol synthase (n-C18:0) (PGSA180), EC 2.7.8.5
   CDP-1,2-dioctadecanoylglycerol + Glycerol 3-phosphate => CMP + proton + Phosphatidylglycerophosphate (dioctadecanoyl, n-C18:0)  (cytosol)
   Genes: WP_016105953.1 or IIQ_RS19765

68. phosphatidylglycerol phosphate phosphatase (n-C18:0) (PGPP180), EC 3.1.3.27
   Water + Phosphatidylglycerophosphate (dioctadecanoyl, n-C18:0) => Phosphatidylglycerol (dioctadecanoyl, n-C18:0) + hydrogenphosphate  (cytosol)
   Genes: WP_002089340.1 or (IIQ_RS24820 or IIQ_RS11965 or IIQ_RS07420 or WP_016104228.1)

69. Phosphatidylserine syntase (n-C18:0) (PSSA180), EC 2.7.8.8
   CDP-1,2-dioctadecanoylglycerol + L-serine => CMP + proton + phosphatidylserine (dioctadecanoyl, n-C18:0)  (cytosol)
   Genes: IIQ_RS08065 or WP_002085344.1 or WP_002158661.1 or IIQ_RS13270

70. Phosphatidylserine decarboxylase (n-C18:0) (PSD180), EC 4.1.1.65
   proton + phosphatidylserine (dioctadecanoyl, n-C18:0) => Carbon dioxide + phosphatidylethanolamine (dioctadecanoyl, n-C18:0)  (cytosol)
   Genes: IIQ_RS22760 or WP_002160430.1

71. Phosphatidate phosphatase (n-C18:0) (PAPA180), EC 3.1.3.4
   Water + 1,2-dioctadecanoyl-sn-glycerol 3-phosphate => 1,2-Diacyl-sn-glycerol (dioctadecanoyl, n-C18:0) + hydrogenphosphate  (cytosol)

72. diacylglycerol kinase (n-C18:0) (DAGK180), EC 2.7.1.107
   1,2-Diacyl-sn-glycerol (dioctadecanoyl, n-C18:0) + ATP => ADP + proton + 1,2-dioctadecanoyl-sn-glycerol 3-phosphate  (cytosol)
   Genes: WP_016106176.1 or IIQ_RS22580 or WP_033714579.1

73. 1-octadecanoyl-sn-glycerol 3-phosphate O-acyltransferase (n-C18:0) (AGPAT180), EC 2.3.1.51
   1-octadecanoyl-sn-glycerol 3-phosphate + Octadecanoyl-ACP (n-C18:0ACP) => acyl carrier protein + 1,2-dioctadecanoyl-sn-glycerol 3-phosphate  (cytosol)
   Genes: WP_002158013.1 or IIQ_RS00670 or IIQ_RS11670

74. Lysophospholipase L1 (2-acylglycerophosphotidate, n-C18:0) (LPLIPAL1A180), EC 3.1.1.5
   1-octadecanoyl-sn-glycerol 3-phosphate + Water => Glycerol 3-phosphate + proton + octadecanoate (n-C18:0)  (cytosol)
   Genes: (IIQ_RS24810 or IIQ_RS09920) or (WP_016104509.1 or WP_016106419.1)

75. glycerol-3-phosphate acyltransferase (C18:1) (G3PAT181), EC 2.3.1.15
   Glycerol 3-phosphate + cis-octadec-11-enoyl-[acyl-carrier protein] (n-C18:1) => 1-octadec-11-enoyl-sn-glycerol 3-phosphate + acyl carrier protein  (cytosol)
   Genes: (WP_002109931.1 or WP_002160929.1) or (IIQ_RS18840 and IIQ_RS20340)

76. 1-octadec-7-enoyl-sn-glycerol 3-phosphate O-acyltransferase (n-C18:1) (AGPAT181), EC 2.3.1.51
   1-octadec-11-enoyl-sn-glycerol 3-phosphate + cis-octadec-11-enoyl-[acyl-carrier protein] (n-C18:1) => acyl carrier protein + 1,2-dioctadec-11-enoyl-sn-glycerol 3-phosphate  (cytosol)
   Genes: WP_002158013.1 or IIQ_RS11670 or IIQ_RS00670

77. CDP-diacylglycerol synthetase (n-C18:1) (DASYN181), EC 2.7.7.41
   CTP + proton + 1,2-dioctadec-11-enoyl-sn-glycerol 3-phosphate => CDP-1,2-dioctadec-11-enoylglycerol + Diphosphate  (cytosol)
   Genes: WP_002160739.1 or IIQ_RS20185

78. Phosphatidylglycerol synthase (n-C18:1) (PGSA181), EC 2.7.8.5
   CDP-1,2-dioctadec-11-enoylglycerol + Glycerol 3-phosphate => CMP + proton + Phosphatidylglycerophosphate (dioctadec-11-enoyl, n-C18:1)  (cytosol)
   Genes: WP_016105953.1 or IIQ_RS19765

79. phosphatidylglycerol phosphate phosphatase (n-C18:1) (PGPP181), EC 3.1.3.27
   Water + Phosphatidylglycerophosphate (dioctadec-11-enoyl, n-C18:1) => Phosphatidylglycerol (dioctadec-11-enoyl, n-C18:1) + hydrogenphosphate  (cytosol)
   Genes: WP_002089340.1 or (IIQ_RS24820 or IIQ_RS11965 or WP_016104228.1 or IIQ_RS07420)

80. Phosphatidylserine syntase (n-C18:1) (PSSA181), EC 2.7.8.8
   CDP-1,2-dioctadec-11-enoylglycerol + L-serine => CMP + proton + phosphatidylserine (dioctadec-11-enoyl, n-C18:1)  (cytosol)
   Genes: IIQ_RS08065 or WP_002085344.1 or WP_002158661.1 or IIQ_RS13270

81. Phosphatidylserine decarboxylase (n-C18:1) (PSD181), EC 4.1.1.65
   proton + phosphatidylserine (dioctadec-11-enoyl, n-C18:1) => Carbon dioxide + phosphatidylethanolamine (dioctadec-11-enoyl, n-C18:1)  (cytosol)
   Genes: WP_002160430.1 or IIQ_RS22760

82. Lysophospholipase L1 (2-acylglycerophosphotidate, n-C18:1) (LPLIPAL1A181), EC 3.1.1.5
   1-octadec-11-enoyl-sn-glycerol 3-phosphate + Water => Glycerol 3-phosphate + proton + octadecenoate (n-C18:1)  (cytosol)
   Genes: (IIQ_RS09920 or IIQ_RS24810) or (WP_016106419.1 or WP_016104509.1)

83. anteisopentadecanoyl-glycerol-3-phosphate O-acyltransferase (G3PATAI15), EC 2.3.1.15
   fa4coa,Anteiso-C15:0 CoA Anteisopentadecanoyl-CoA + Glycerol 3-phosphate + proton => 1-anteisopentadecanoyl-sn-glycerol 3-phosphate (12-methyl-tetradecanoyl, anteiso-C15) + Coenzyme A  (cytosol)
   Genes: (WP_002109931.1 or WP_002160929.1) or (IIQ_RS18840 and IIQ_RS20340)

84. anteisopentadecanoyl-1-acylglycerol-3-phosphate O-acyltransferase (ACOAAGPATAI15), EC 2.3.1.51
   1-anteisopentadecanoyl-sn-glycerol 3-phosphate (12-methyl-tetradecanoyl, anteiso-C15) + fa4coa,Anteiso-C15:0 CoA Anteisopentadecanoyl-CoA => Coenzyme A + proton + 1,2-dianteisopentadecanoyl-sn-glycerol 3-phosphate (12-methyl-tetradecanoyl, anteiso-C15)  (cytosol)
   Genes: WP_002158013.1 or IIQ_RS11670 or IIQ_RS00670

85. anteisopentadecanoyl-phosphatidate cytidylyltransferase (DASYNAI15), EC 2.7.7.41
   CTP + proton + 1,2-dianteisopentadecanoyl-sn-glycerol 3-phosphate (12-methyl-tetradecanoyl, anteiso-C15) => CDP-1,2-dianteisopentadecanoylglycerol (12-methyl-tetradecanoyl, anteiso-C15) + Diphosphate  (cytosol)
   Genes: IIQ_RS20185 or WP_002160739.1

86. anteisopentadecanoyl-CDPdiacylglycerolsn-glycerol-3-phosphate 3-phosphatidyltransferase (PGSAAI15), EC 2.7.8.5
   CDP-1,2-dianteisopentadecanoylglycerol (12-methyl-tetradecanoyl, anteiso-C15) + Glycerol 3-phosphate => CMP + proton + Phosphatidylglycerophosphate (12-methyl-tetradecanoyl, anteiso-C15)  (cytosol)
   Genes: IIQ_RS19765 or WP_016105953.1

87. anteisopentadecanoyl-Phosphatidylglycerophosphate phosphohydrolase (PGPPAI15), EC 3.1.3.27
   Water + Phosphatidylglycerophosphate (12-methyl-tetradecanoyl, anteiso-C15) => Phosphatidylglycerol (12-methyl-tetradecanoyl, anteiso-C15) + hydrogenphosphate  (cytosol)
   Genes: WP_002089340.1 or (IIQ_RS11965 or IIQ_RS24820 or IIQ_RS07420 or WP_016104228.1)

88. anteisopentadecanoyl-CDPdiacylglycerol-serine O-phosphatidyltransferase (PSSAAI15), EC 2.7.8.8
   CDP-1,2-dianteisopentadecanoylglycerol (12-methyl-tetradecanoyl, anteiso-C15) + L-serine => CMP + proton + Phosphatidylserine (12-methyl-tetradecanoyl, anteiso-C15)  (cytosol)
   Genes: WP_002085344.1 or IIQ_RS08065 or IIQ_RS13270 or WP_002158661.1

89. anteisopentadecanoyl-phosphatidylserine decarboxylase (PSDAI15), EC 4.1.1.65
   proton + Phosphatidylserine (12-methyl-tetradecanoyl, anteiso-C15) => Carbon dioxide + Phosphatidylethanolamine (12-methyl-tetradecanoyl, anteiso-C15)  (cytosol)
   Genes: WP_002160430.1 or IIQ_RS22760

90. anteisoheptadecanoyl-glycerol-3-phosphate O-acyltransferase (G3PATAI17), EC 2.3.1.15
   fa12coa,Anteiso-C17:0 CoA Anteisoheptadecanoyl-CoA + Glycerol 3-phosphate => 1-anteisoheptadecanoyl-sn-glycerol 3-phosphate (14-methyl-hexadecanoyl, anteiso-C17) + Coenzyme A  (cytosol)
   Genes: (WP_002109931.1 or WP_002160929.1) or (IIQ_RS20340 and IIQ_RS18840)

91. anteisoheptadecanoyl-1-acylglycerol-3-phosphate O-acyltransferase (ACOAAGPATAI17), EC 2.3.1.51
   1-anteisoheptadecanoyl-sn-glycerol 3-phosphate (14-methyl-hexadecanoyl, anteiso-C17) + fa12coa,Anteiso-C17:0 CoA Anteisoheptadecanoyl-CoA => Coenzyme A + 1,2-dianteisoheptadecanoyl-sn-glycerol 3-phosphate (14-methyl-hexadecanoyl, anteiso-C17)  (cytosol)
   Genes: IIQ_RS11670 or IIQ_RS00670 or WP_002158013.1

92. anteisoheptadecanoyl-phosphatidate cytidylyltransferase (DASYNAI17), EC 2.7.7.41
   CTP + proton + 1,2-dianteisoheptadecanoyl-sn-glycerol 3-phosphate (14-methyl-hexadecanoyl, anteiso-C17) => CDP-1,2-dianteisoheptadecanoylglycerol (14-methyl-hexadecanoyl, anteiso-C17) + Diphosphate  (cytosol)
   Genes: IIQ_RS20185 or WP_002160739.1

93. anteisoheptadecanoyl-CDPdiacylglycerolsn-glycerol-3-phosphate 3-phosphatidyltransferase (PGSAAI17), EC 2.7.8.5
   CDP-1,2-dianteisoheptadecanoylglycerol (14-methyl-hexadecanoyl, anteiso-C17) + Glycerol 3-phosphate => CMP + proton + Phosphatidylglycerophosphate (14-methyl-hexadecanoyl, anteiso-C17)  (cytosol)
   Genes: WP_016105953.1 or IIQ_RS19765

94. anteisoheptadecanoyl-Phosphatidylglycerophosphate phosphohydrolase (PGPPAI17), EC 3.1.3.27
   Water + Phosphatidylglycerophosphate (14-methyl-hexadecanoyl, anteiso-C17) => Phosphatidylglycerol (14-methyl-hexadecanoyl, anteiso-C17) + hydrogenphosphate  (cytosol)
   Genes: WP_002089340.1 or (IIQ_RS11965 or IIQ_RS24820 or IIQ_RS07420 or WP_016104228.1)

95. anteisoheptadecanoyl-CDPdiacylglycerol-serine O-phosphatidyltransferase (PSSAAI17), EC 2.7.8.8
   CDP-1,2-dianteisoheptadecanoylglycerol (14-methyl-hexadecanoyl, anteiso-C17) + L-serine => CMP + proton + Phosphatidylserine (14-methyl-hexadecanoyl, anteiso-C17)  (cytosol)
   Genes: WP_002085344.1 or IIQ_RS08065 or IIQ_RS13270 or WP_002158661.1

96. anteisoheptadecanoyl-phosphatidylserine decarboxylase (PSDAI17), EC 4.1.1.65
   proton + Phosphatidylserine (14-methyl-hexadecanoyl, anteiso-C17) => Carbon dioxide + Phosphatidylethanolamine (14-methyl-hexadecanoyl, anteiso-C17)  (cytosol)
   Genes: WP_002160430.1 or IIQ_RS22760

97. anteisoheptadecanoyl-phosphatidic acid phosphatase (PAAI17P), EC 3.1.3.4
   Water + 1,2-dianteisoheptadecanoyl-sn-glycerol 3-phosphate (14-methyl-hexadecanoyl, anteiso-C17) => 1,2-Dianteisoheptadecanoyl-sn-glycerol + hydrogenphosphate  (cytosol)

98. anteisoheptadecanoyl-UDP-glucosyltransferase (monoglucosyl) (AIHDUDPMG)
   1,2-Dianteisoheptadecanoyl-sn-glycerol + UDPglucose <=> proton + Monoglucosyl-1,2 dianteisoheptadecanoylglycerol + UDP  (cytosol)
   Genes: IIQ_RS01905

99. anteisoheptadecanoyl-UDP-glucosyltransferase (diglucosyl) (AIHDUPDG)
   Monoglucosyl-1,2 dianteisoheptadecanoylglycerol + UDPglucose <=> Diglucosyl-1,2 dianteisoheptadecanoylglycerol + proton + UDP  (cytosol)
   Genes: IIQ_RS01905

100. anteisoheptadecanoyl-Diacylglycerol kinase (IAHDGK), EC 2.7.1.107
   1,2-Dianteisoheptadecanoyl-sn-glycerol + ATP => ADP + proton + 1,2-dianteisoheptadecanoyl-sn-glycerol 3-phosphate (14-methyl-hexadecanoyl, anteiso-C17)  (cytosol)
   Genes: WP_033714579.1 or IIQ_RS22580 or WP_016106176.1

101. isotetradecanoyl-glycerol-3-phosphate O-acyltransferase (G3PATI14), EC 2.3.1.15
   Glycerol 3-phosphate + proton + fa1coa,Iso-C14:0 CoA Isotetradecanoyl-CoA => 1-isotetradecanoyl-sn-glycerol 3-phosphate (12-methyl-tridecanoyl, iso-C14) + Coenzyme A  (cytosol)
   Genes: (WP_002160929.1 or WP_002109931.1) or (IIQ_RS18840 and IIQ_RS20340)

102. isotetradecanoyl-1-acylglycerol-3-phosphate O-acyltransferase (ACOAAGPATI14), EC 2.3.1.51
   1-isotetradecanoyl-sn-glycerol 3-phosphate (12-methyl-tridecanoyl, iso-C14) + fa1coa,Iso-C14:0 CoA Isotetradecanoyl-CoA => Coenzyme A + proton + 1,2-diisotetradecanoyl-sn-glycerol 3-phosphate (12-methyl-tridecanoyl, iso-C14)  (cytosol)
   Genes: IIQ_RS00670 or IIQ_RS11670 or WP_002158013.1

103. isotetradecanoyl-phosphatidate cytidylyltransferase (DASYNI14), EC 2.7.7.41
   CTP + proton + 1,2-diisotetradecanoyl-sn-glycerol 3-phosphate (12-methyl-tridecanoyl, iso-C14) => CDP-1,2-diisotetradecanoylglycerol (12-methyl-tridecanoyl, iso-C14) + Diphosphate  (cytosol)
   Genes: WP_002160739.1 or IIQ_RS20185